Latilactobacillus_curvatus_ELA214117__testmultiplegenomes.RAST.fbamodel (TheMEMOLab/SalmonMicrobialGenomeAtlas_SMGA): D-Glutamine and D-glutamate metabolism
Organism: Latilactobacillus curvatus
3 reactions and 3 genes.
The model file names no subsystems; reactions are grouped by the subsystem or pathway that their identifiers have in BiGG, VMH, KEGG or MetaCyc, so a group may be only a fragment of its pathway.

1. UDP-N-acetylmuramate:L-alanine ligase (ADP-forming) (rxn02286_c0), EC 6.3.2.8
   ATP + L-Alanine + UDP-MurNAc => ADP + Phosphate + H+ + UDP-N-acetylmuramoyl-L-alanine  (cytosol_0)
   Genes: Latilactobacillus_curvatus_ELA214117__testmultiplegenomes.RAST.CDS.195

2. UDP-N-acetylmuramoyl-L-alanine:D-glutamate ligase(ADP-forming) (rxn02008_c0), EC 6.3.2.9
   ATP + D-Glutamate + UDP-N-acetylmuramoyl-L-alanine => ADP + Phosphate + H+ + UDP-N-acetylmuramoyl-L-alanyl-D-glutamate  (cytosol_0)
   Genes: Latilactobacillus_curvatus_ELA214117__testmultiplegenomes.RAST.CDS.38

3. glutamate racemase (rxn00193_c0), EC 5.1.1.3
   L-Glutamate <=> D-Glutamate  (cytosol_0)
   Genes: Latilactobacillus_curvatus_ELA214117__testmultiplegenomes.RAST.CDS.1225

Genes: Latilactobacillus_curvatus_ELA214117__testmultiplegenomes.RAST.CDS.195, Latilactobacillus_curvatus_ELA214117__testmultiplegenomes.RAST.CDS.38, Latilactobacillus_curvatus_ELA214117__testmultiplegenomes.RAST.CDS.1225